L-arginine degradation II (AST pathway) in an organism or community that the file does not name
Subsystem of GCA_000828055.2 (dienerlab/2026_strain_course), a genome-scale metabolic model of an organism or community that the file does not name. It holds 5 reactions and 16 genes.

- Succinyl-CoA + L-Arginine => H+ + CoA + N2-Succinyl-L-arginine in the cytosol. succinyl-CoA:L-arginine N2-succinyltransferase (EC 2.3.1.109), encoded by CP010523_2_2758 or CP010523_2_3056.
- 2 H2O + 2 H+ + N2-Succinyl-L-arginine => CO2 + 2 NH3 + N2-Succinyl-L-ornithine in the cytosol. N2-succinyl-L-arginine iminohydrolase (decarboxylating) (EC 3.5.3.23), encoded by CP010523_2_2756 or CP010523_2_3054.
- 2-Oxoglutarate + N2-Succinyl-L-ornithine <=> L-Glutamate + N-Succinyl-L-glutamate 5-semialdehyde in the cytosol. N2-succinyl-L-ornithine:2-oxoglutarate 5-aminotransferase (EC 2.6.1.81), encoded by CP010523_2_2759 or CP010523_2_285 or CP010523_2_3057 or CP010523_2_365 or CP010523_2_4124 or CP010523_2_604.
- H2O + N-Succinyl-L-glutamate <=> L-Glutamate + Succinate in the cytosol. N-succinyl-L-glutamate amidohydrolase (EC 3.5.1.96), encoded by CP010523_2_2755 or CP010523_2_3053.
- H2O + NAD + N-Succinyl-L-glutamate 5-semialdehyde <=> 2 H+ + NADH + N-Succinyl-L-glutamate in the cytosol. N-succinyl-L-glutamate 5-semialdehyde:NAD+ oxidoreductase (EC 1.2.1.71), encoded by CP010523_2_2757 or CP010523_2_3055 or CP010523_2_3358 or CP010523_2_4123.